Peptidoglycan biosynthesis in Corynebacterium pseudotuberculosis 31
Subsystem of Path2Models BMID000000142590, a genome-scale metabolic model of Corynebacterium pseudotuberculosis 31. It holds 14 reactions and 10 genes.
The model assigns no subsystems; reactions are grouped by the KEGG pathway of their KEGG reaction, so a group may be only a fragment of its pathway. Arrows are two-way because the pipeline did not curate directions.

- H(+) + UDP-N-acetylmuramoyl-L-alanyl-D-glutamyl-6-carboxy-L-lysyl-D-alanyl-D-alanine + ADP + phosphate <=> UDP-N-acetylmuramoyl-L-alanyl-D-gamma-glutamyl-meso-2,6-diaminoheptanedioate(4-) + ATP + D-alanyl-D-alanine in the intracellular. UDP-N-acetylmuramoyl-L-alanyl-D-glutamyl-meso-2,6-diaminoheptanedioate:D-alanyl-D-alanine ligase(ADP-forming) (EC 6.3.2.10, 6.3.2.15), encoded by Cp31_1418.
- H(+) + D-alanyl-D-alanine + ADP + phosphate <=> 2 D-alanine zwitterion + ATP in the intracellular. D-alanine:D-alanine ligase (ADP-forming) (EC 6.3.2.4), encoded by Cp31_0925.
- H(+) + ADP + UDP-N-acetyl-alpha-D-muramoyl-L-alanyl-gamma-D-glutamyl-L-lysyl-D-alanyl-D-alanine + phosphate <=> ATP + D-alanyl-D-alanine + UDP-N-acetylmuramoyl-L-alanyl-D-gamma-glutamyl-L-lysine(3-) in the intracellular. UDP-N-acetylmuramoyl-L-alanyl-D-glutamyl-L-lysine:alanyl-D-alanine ligase (ADP-forming) (EC 6.3.2.10), encoded by Cp31_1418.
- H(+) + UDP-N-acetylmuramoyl-L-alanyl-D-gamma-glutamyl-meso-2,6-diaminoheptanedioate(4-) + ADP + phosphate <=> ATP + meso-2,6-diaminopimelic acid dizwitterion + UDP-N-acetylmuramoyl-L-alanyl-D-glutamate(4-) in the intracellular. UDP-N-acetylmuramoyl-L-alanyl-D-glutamate:(L)-meso-2,6-diaminoheptanedioate gamma-ligase (ADP-forming) (EC 6.3.2.13), encoded by Cp31_1419.
- H(+) + ADP + phosphate + UDP-N-acetylmuramoyl-L-alanyl-D-glutamate(4-) <=> UDP-N-acetylmuramoyl-L-alaninate(3-) + ATP + D-glutamate in the intracellular. UDP-N-acetylmuramoyl-L-alanine:D-glutamate ligase(ADP-forming) (EC 6.3.2.9), encoded by Cp31_1416.
- H(+) + UDP-N-acetylmuramoyl-L-alaninate(3-) + ADP + phosphate <=> ATP + L-alanine zwitterion + UDP-N-acetyl-alpha-D-muramate in the intracellular. UDP-N-acetylmuramate:L-alanine ligase (ADP-forming) (EC 6.3.2.8), encoded by Cp31_1412.
- H(+) + NADH(2-) + UDP-N-acetyl-3-O-(1-carboxylatovinyl)-alpha-D-glucosamine <=> UDP-N-acetyl-alpha-D-muramate + NAD(+) in the intracellular. UDP-N-acetylmuramate:NADP+ oxidoreductase (EC 1.1.1.158), encoded by Cp31_0263.
- H(+) + UDP-N-acetyl-3-O-(1-carboxylatovinyl)-alpha-D-glucosamine + NADPH <=> NADP(+) + UDP-N-acetyl-alpha-D-muramate in the intracellular. UDP-N-acetylmuramate:NADP+ oxidoreductase (EC 1.1.1.158), encoded by Cp31_0263.
- H2O + Undecaprenyl diphosphate <=> H(+) + ditrans,octacis-undecaprenyl phosphate + phosphate in the intracellular. undecaprenyl-diphosphate phosphohydrolase (EC 3.6.1.27), encoded by Cp31_1059.
- undecaprenyldiphosphonato-N-acetylmuramoyl-L-alanyl-D-gamma-glutamyl-L-lysyl-D-alanyl-D-alanine + UMP(2-) <=> UDP-N-acetyl-alpha-D-muramoyl-L-alanyl-gamma-D-glutamyl-L-lysyl-D-alanyl-D-alanine + ditrans,octacis-undecaprenyl phosphate in the intracellular. UDPMurAc(oyl-L-Ala-D-gamma-Glu-L-Lys-D-Ala-D-Ala):undecaprenyl-phosphate phospho-N-acetylmuramoyl-pentapeptide-transferase (EC 2.7.8.13), encoded by Cp31_1417.
- UDP-N-acetylmuramoyl-L-alanyl-D-glutamyl-6-carboxy-L-lysyl-D-alanyl-D-alanine + ditrans,octacis-undecaprenyl phosphate <=> N-acetylmuramoyl-L-alanyl-D-glutamyl-meso-2,6-diaminopimelyl-D-alanyl-D-alanine-diphosphoundecaprenol + UMP(2-) in the intracellular. UDP-N-acetylmuramoyl-L-alanyl-gamma-D-glutamyl-meso-2,6-diaminopimeloyl-D-alanyl-D-alanine:undecaprenyl-phosphate phospho-N-acetylmuramoyl-pentapeptide-transferase (EC 2.7.8.13), encoded by Cp31_1417.
- H(+) + N-acetylmuramoyl-L-alanyl-D-glutamyl-meso-2,6-diaminopimelyl-D-alanyl-D-alanine-diphosphoundecaprenyl-N-acetylglucosamine + UDP <=> N-acetylmuramoyl-L-alanyl-D-glutamyl-meso-2,6-diaminopimelyl-D-alanyl-D-alanine-diphosphoundecaprenol + UDP-N-acetyl-alpha-D-glucosamine(2-) in the intracellular. UDP-N-acetyl-D-glucosamine:undecaprenyl-diphospho-N-acetylmuramoyl-L-alanyl-gamma-D-glutamyl-meso-2,6-diaminopimeloyl-D-alanyl-D-alanine 4-beta-N-acetylglucosaminlytransferase (EC 2.4.1.227), encoded by Cp31_1414.
- UDP-N-acetyl-alpha-D-glucosamine(2-) + phosphoenolpyruvate <=> UDP-N-acetyl-3-O-(1-carboxylatovinyl)-alpha-D-glucosamine + phosphate in the intracellular. Phosphoenolpyruvate:UDP-N-acetyl-D-glucosamine 1-carboxyvinyl-transferase (EC 2.5.1.7), encoded by Cp31_1687.
- H(+) + undecaprenyldiphosphonato-N-acetyl-(N-acetylglucosaminyl)muramoyl-L-alanyl-gamma-D-glutamyl-L-lysyl-D-alanyl-D-alanine + UDP <=> undecaprenyldiphosphonato-N-acetylmuramoyl-L-alanyl-D-gamma-glutamyl-L-lysyl-D-alanyl-D-alanine + UDP-N-acetyl-alpha-D-glucosamine(2-) in the intracellular. UDP-N-acetyl-D-glucosamine:N-acetyl-alpha-D-muramyl(oyl-L-Ala-gamma-D-Glu-L-Lys-D-Ala-D-Ala)-diphosphoundecaprenol 4-beta-N-acetylglucosaminlytransferase (EC 2.4.1.227), encoded by Cp31_1414.